Cardiolipin Biosynthesis CL(12:0/18:0/18:0/i-18:0) (SMP0191098, PW192790)

Organism: Homo sapiens
Category: Metabolite Pathway / Metabolic

Description:
Cardiolipin (CL) is an important component of the inner mitochondrial membrane where it constitutes about 20% of the total lipid composition. It is essential for the optimal function of numerous enzymes that are involved in mitochondrial energy metabolism (Wikipedia). Cardiolipin biosynthesis occurs mainly in the mitochondria, but there also exists an alternative synthesis route for CDP-diacylglycerol that takes place in the endoplasmic reticulum. This second route may supplement this pathway. All membrane-localized enzymes are coloured dark green in the image. First, dihydroxyacetone phosphate (or glycerone phosphate) from glycolysis is used by the cytosolic enzyme glycerol-3-phosphate dehydrogenase [NAD(+)] to synthesize sn-glycerol 3-phosphate. Second, the mitochondrial outer membrane enzyme glycerol-3-phosphate acyltransferase esterifies an acyl-group to the sn-1 position of sn-glycerol 3-phosphate to form 1-acyl-sn-glycerol 3-phosphate (lysophosphatidic acid or LPA). Third, the enzyme 1-acyl-sn-glycerol-3-phosphate acyltransferase converts LPA into phosphatidic acid (PA or 1,2-diacyl-sn-glycerol 3-phosphate) by esterifying an acyl-group to the sn-2 position of the glycerol backbone. PA is then transferred to the inner mitochondrial membrane to continue cardiolipin synthesis. Fourth, magnesium-dependent phosphatidate cytidylyltransferase catalyzes the conversion of PA into CDP-diacylglycerol. Fifth, CDP-diacylglycerol--glycerol-3-phosphate 3-phosphatidyltransferase synthesizes phosphatidylglycerophosphate (PGP). Sixth, phosphatidylglycerophosphatase and protein-tyrosine phosphatase dephosphorylates PGP to form phosphatidylglycerol (PG). Last, cardiolipin synthase catalyzes the synthesis of cardiolipin by transferring a phosphatidyl group from a second CDP-diacylglycerol to PG. It requires a divalent metal cation cofactor.

References:
PMID 16678169, PMID 21173190, PMID 22409430, PMID 18238778, PMID 16460752, PMID 24549054, PMID 7772607, PMID 14702039, PMID 17974005